Riboflavin metabolism in an organism or community that the file does not name
Subsystem of new_model_v2 (LewisLabUCSD/celegans_reconciliation), a genome-scale metabolic model of an organism or community that the file does not name. It holds 10 reactions and 25 genes.

reaction | equation | compartment | EC | gene rule | PMID
RM00549: riboflavin kinase | ATP + Riboflavin → H+ + ADP + FMN | mitochondrion | - | R10H10.6 | -
RM00161: ATP:FMN adenylyltransferase | H+ + ATP + FMN → Diphosphate + FAD | mitochondrion | - | R53.1 | -
RE00160: FAD diphosphatase | H2O + FAD → 2 H+ + FMN + AMP | extracellular space | - | C27A7.1 or C27A7.3 | -
RE00548: riboflavin-5-phosphate phosphohydrolase (acid optimum) | H2O + FMN → Phosphate + Riboflavin | extracellular space | - | ZK563.6 | -
RC00160: FAD diphosphatase | H2O + FAD → 2 H+ + AMP + FMN | cytosol | - | C27A7.1 or C27A7.3 | -
RC00548: riboflavin-5-phosphate phosphohydrolase (acid optimum) | H2O + FMN → Phosphate + Riboflavin | cytosol | - | ((F26C11.1 or ZK792.1 or EGAP2.30 or EGAP2.31) or (EGAP2.34 or B0361.7 or R13H4.3) or Y94H6A.7 or F02E9.7) or (C27A2.12 or F14E5.4 or F14E5.3 or Y73B6BL.25 or EGAP2.3 or EGAP2.32 or T16D1.2 or F52E1.8 or T21B6.2 or Y71H2AM.16) | -
RC00549: riboflavin kinase | ATP + Riboflavin → ADP + H+ + FMN | cytosol | - | R10H10.6 | -
RC00161: ATP:FMN adenylyltransferase | ATP + H+ + FMN → Diphosphate + FAD | cytosol | - | R53.1 | -
DMN0022: Flavin adenine dinucleotide demand (cytosol) | FAD → | cytosol | - | NA | -
DMN0023: Flavin adenine dinucleotide demand (mitochondrial) | FAD → | mitochondrion | - | NA | -

Genes: F26C11.1, ZK792.1, EGAP2.30, EGAP2.31, EGAP2.34, B0361.7, R13H4.3, Y94H6A.7, F02E9.7, C27A2.12, F14E5.4, F14E5.3, Y73B6BL.25, EGAP2.3, EGAP2.32, T16D1.2, F52E1.8, T21B6.2, Y71H2AM.16, ZK563.6, R53.1, R10H10.6, C27A7.1, C27A7.3, NA